Pyrimidine synthesis in Campylobacter jejuni subsp jejuni LMG 23357
Subsystem of AGORA2 Campylobacter jejuni subsp jejuni LMG 23357, a genome-scale metabolic model of Campylobacter jejuni subsp jejuni LMG 23357, version 2.01. It holds 12 reactions and 13 genes.

- 2 ATP + L-glutamine + H2O + Bicarbonate -> 2 ADP + Carbamoyl phosphate + L-glutamate + 2 H+ + phosphate in the cytosol. Carbamoyl-Phosphate Synthase (Glutamine-Hydrolysing) (EC 6.3.5.5), encoded by 889246.3.309_4.peg or 889246.3.407_1.peg. Rhea 18636; KEGG R00575; MetaNetX MNXR96485.
- L-aspartate + Carbamoyl phosphate -> N-Carbamoyl-L-aspartate + H+ + phosphate in the cytosol. aspartate carbamoyltransferase (EC 2.1.3.2), encoded by 889246.3.598_5.peg. Rhea 20016; KEGG R01397; MetaNetX MNXR96080.
- (S)-dihydroorotate + H2O <-> N-Carbamoyl-L-aspartate + H+ in the cytosol. Dihydroorotase (EC 3.5.2.3), encoded by 889246.3.878_6.peg. Rhea 24299; KEGG R01993; MetaNetX MNXR97428.
- ATP + L-glutamine + H2O + UTP -> ADP + CTP + L-glutamate + 2 H+ + phosphate in the cytosol. CTP Synthase (Glutamine) (EC 6.3.4.2), encoded by 889246.3.1616_19.peg. Rhea 26429; KEGG R00573; MetaNetX MNXR96945.
- (S)-dihydroorotate + Ubiquinone-8 -> Orotate + Ubiquinol-8 in the cytosol. dihydoorotic acid dehydrogenase (quinone8) (EC 1.3.5.2), encoded by 889246.3.1066_7.peg. MetaNetX MNXR68704.
- Orotate + 5-Phospho-alpha-D-ribose 1-diphosphate -> Orotidine 5-phosphate + Diphosphate in the cytosol. Orotidine-5-phosphate pyrophosphate phosphoribosyltransferase (EC 2.4.2.10), encoded by 889246.3.901_13.peg. MetaNetX MNXR69599.
- H+ + Orotidine 5-phosphate -> CO2 + UMP in the cytosol. Orotidine-5-Phosphate Decarboxylase (EC 4.1.1.23), encoded by 889246.3.66_14.peg. Rhea 11599; KEGG R00965; MetaNetX MNXR102190.
- (S)-dihydroorotate + Menaquinone 8 -> Menaquinol 8 + Orotate in the cytosol. dihydroorotic acid (menaquinone-8) (EC 1.3.5.2), encoded by 889246.3.1066_7.peg. MetaNetX MNXR26702.
- ATP + Uridine -> ADP + H+ + UMP in the cytosol. Uridine Kinase (ATP:Uridine) (EC 2.7.1.213, 2.7.1.48), encoded by WP_002881520.1. KEGG R00964; MetaNetX MNXR105162.
- GTP + Uridine -> GDP + H+ + UMP in the cytosol. uridine kinase (GTP:Uridine) (EC 2.7.1.48), encoded by WP_002881520.1. KEGG R00968; MetaNetX MNXR105163.
- ITP(3-) + Uridine -> H+ + IDP(3-) + UMP in the cytosol. uridine kinase (ITP:Uridine) (EC 2.7.1.48), encoded by WP_002881520.1. KEGG R00970; MetaNetX MNXR105164.
- alpha-D-Ribose 5-phosphate + uracil <-> H2O + Pseudouridine 5-phosphate in the cytosol. yUMP synthetase (EC 4.2.1.70), encoded by (CJE133_RS01725 and CJE133_RS05705) or (unknown gene and CJE133_RS02455 and unknown gene and WP_004305844.1 and unknown genes. MetaNetX MNXR70083.

Genes: 889246.3.598_5.peg, 889246.3.309_4.peg, 889246.3.407_1.peg, 889246.3.1616_19.peg, 889246.3.1066_7.peg, 889246.3.878_6.peg, 889246.3.66_14.peg, 889246.3.901_13.peg, WP_002881520.1, CJE133_RS01725, CJE133_RS05705, CJE133_RS02455, WP_004305844.1